One subsystem of 901.0 (lanl/friendlyNets), a genome-scale metabolic model of Desulfovibrio piger: 8 reactions and 6 genes.
The model file names no subsystems; reactions are grouped by the subsystem or pathway that their identifiers have in BiGG, VMH, KEGG or MetaCyc, so a group may be only a fragment of its pathway.

1. 3-oxo-glutaryl-[acp] methyl ester synthase
   Malonyl-acp-methyl-ester + Malonyl-acyl-carrierprotein- <=> CO2 + ACP + 3-Ketoglutaryl-ACP-methyl-ester  (cytosol)
   Genes: SFV72935.1 or SFV74223.1

2. 3-oxo-glutaryl-[acp] methyl ester reductase, EC 1.1.1.100
   3-Ketoglutaryl-ACP-methyl-ester + NADPH + H+ <=> 3-Hydroxyglutaryl-ACP-methyl-ester + NADP  (cytosol)
   Genes: SFV72933.1

3. RXN-11477, EC 4.2.1.59
   3-Hydroxyglutaryl-ACP-methyl-ester => H2O + Enoylglutaryl-ACP-methyl-esters  (cytosol)
   Genes: SFV74335.1

4. RXN-11478, EC 1.3.1.10
   Enoylglutaryl-ACP-methyl-esters + NADPH + H+ <=> Glutaryl-ACP-methyl-esters + NADP  (cytosol)
   Genes: SFV72001.1

5. 3-oxo-pimeloyl-[acp] methyl ester reductase, EC 1.1.1.100
   3-Ketopimeloyl-ACP-methyl-esters + NADPH + H+ <=> NADP + 3-hydroxypimeloyl-ACP-methyl-esters  (cytosol)
   Genes: SFV72933.1

6. RXN-11481, EC 4.2.1.59
   3-hydroxypimeloyl-ACP-methyl-esters => H2O + Enoylpimeloyl-ACP-methyl-esters  (cytosol)
   Genes: SFV74335.1

7. RXN-11482, EC 1.3.1.10
   Enoylpimeloyl-ACP-methyl-esters + NADPH + H+ <=> O-[S-(6-methoxycarbonylhexanoyl)pantetheine-4'-phosphoryl]-L-serine(1-) residue + NADP  (cytosol)
   Genes: SFV72001.1

8. biotin synthase, EC 2.8.1.6
   Dethiobiotin + 2 S-Adenosyl-L-methionine + L-Cysteine => L-Alanine + 2 L-Methionine + BIOT + 2 5'-Deoxyadenosine  (cytosol)
   Genes: SFV72833.1

Subsystem: biotin biosynthesis I